One subsystem of Sphingomonas_sp_MAG_02_testmultiplegenomes (TheMEMOLab/SalmonMicrobialGenomeAtlas_SMGA), a genome-scale metabolic model of an organism or community that the file does not name: 12 reactions and 12 genes.
The model file names no subsystems; reactions are grouped by the subsystem or pathway that their identifiers have in BiGG, VMH, KEGG or MetaCyc, so a group may be only a fragment of its pathway.

reaction | equation | compartment | EC | gene rule | PMID
R04336 | l2a6o -> H2O + H+ + 2,3,4,5-Tetrahydrodipicolinate | cytosol | 3.5.99.- | unknown gene | -
2 3 4 5 Tetrahydrodipicolinate NADP plus oxidoreductase | NADP+ + 2,3,4,5-Tetrahydrodipicolinate <-> H+ + NADPH + 2,3-Dihydrodipicolinate | cytosol | 1.3.1.26 | Sphingomonas_sp._MAG_02__testmultiplegenomes.RAST.CDS.2220 | -
2 3 4 5 tetrahydrodipicolinate NAD plus 4 oxidoreductase | H2O + NAD+ + 2,3,4,5-Tetrahydrodipicolinate <-> H+ + NADH + 2,3-Dihydrodipicolinate | cytosol | 1.17.1.8 | Sphingomonas_sp._MAG_02__testmultiplegenomes.RAST.CDS.2220 | -
2 3 4 5 tetrahydrodipicolinate NADP plus 4 oxidoreductase | H2O + NADP+ + 2,3,4,5-Tetrahydrodipicolinate <-> H+ + NADPH + 2,3-Dihydrodipicolinate | cytosol | - | Sphingomonas_sp._MAG_02__testmultiplegenomes.RAST.CDS.2220 | -
L aspartate 4 semialdehyde hydro lyase adding pyruvate and cyclizing 2S 4S 4 hydroxy 2 3 4 5 tetrahydrodipicolinate forming | Pyruvate + L-Aspartate 4-semialdehyde <-> H2O + H+ + 2,3-Dihydrodipicolinate | cytosol | 4.3.3.7 | Sphingomonas_sp._MAG_02__testmultiplegenomes.RAST.CDS.308 | -
Succinyl CoA 2 3 4 5 tetrahydropyridine 2 6 dicarboxylate N succinyltransferase | H2O + Succinyl-CoA + 2,3,4,5-Tetrahydrodipicolinate -> CoA + N-Succinyl-2-L-amino-6-oxoheptanedioate | cytosol | 2.3.1.117 | Sphingomonas_sp._MAG_02__testmultiplegenomes.RAST.CDS.586 | -
N Succinyl L 2 6 diaminoheptanedioate 2 oxoglutarate amino transferase | L-Glutamate + N-Succinyl-2-L-amino-6-oxoheptanedioate -> 2-Oxoglutarate + N-Succinyl-LL-2,6-diaminoheptanedioate | cytosol | 2.6.1.17 | unknown gene | -
N Succinyl LL 2 6 diaminoheptanedioate amidohydrolase | H2O + N-Succinyl-LL-2,6-diaminoheptanedioate <-> Succinate + LL-2,6-Diaminoheptanedioate | cytosol | 3.5.1.18 | Sphingomonas_sp._MAG_02__testmultiplegenomes.RAST.CDS.1237 or (Sphingomonas_sp._MAG_02__testmultiplegenomes.RAST.CDS.15 or Sphingomonas_sp._MAG_02__testmultiplegenomes.RAST.CDS.102) | -
LL 2 6 Diaminoheptanedioate 2 epimerase | LL-2,6-Diaminoheptanedioate <-> 26dap_M | cytosol | 5.1.1.7 | Sphingomonas_sp._MAG_02__testmultiplegenomes.RAST.CDS.1055 | -
meso 2 6 diaminoheptanedioate carboxy lyase L lysine forming | H+ + 26dap_M -> CO2 + L-Lysine | cytosol | 4.1.1.20 | Sphingomonas_sp._MAG_02__testmultiplegenomes.RAST.CDS.1771 or Sphingomonas_sp._MAG_02__testmultiplegenomes.RAST.CDS.3488 or Sphingomonas_sp._MAG_02__testmultiplegenomes.RAST.CDS.3639 | -
UDP N acetylmuramoyl L alanyl D glutamate L meso 2 6 diaminoheptanedioate gamma ligase ADP forming | ATP + 26dap_M + UDP-N-acetylmuramoyl-L-alanyl-D-glutamate -> H+ + ADP + Phosphate + UDP-N-acetylmuramoyl-L-alanyl-D-gamma-glutamyl-meso-2,6-diaminopimelate | cytosol | 6.3.2.13 | Sphingomonas_sp._MAG_02__testmultiplegenomes.RAST.CDS.2031 | -
UDP N acetylmuramoyl L alanyl D glutamyl meso 2 6 diaminoheptanedioate D alanyl D alanine ligaseADP forming | ATP + D-Alanyl-D-alanine + UDP-N-acetylmuramoyl-L-alanyl-D-gamma-glutamyl-meso-2,6-diaminopimelate -> H+ + ADP + Phosphate + UDP-N-acetylmuramoyl-L-alanyl-D-glutamyl-meso-2,6-diaminopimeloyl-D-alanyl-D-alanine | cytosol | 6.3.2.10, 6.3.2.15 | Sphingomonas_sp._MAG_02__testmultiplegenomes.RAST.CDS.2030 | -

Subsystem: Lysine biosynthesis